Cardiolipin Biosynthesis CL(8:0/14:0/a-15:0/i-16:0) (SMP0230330)

Organism: Homo sapiens
Category: Metabolite Pathway / Metabolic

Summary
Cardiolipin (CL) is an important component of the inner mitochondrial membrane where it constitutes about 20% of the total lipid composition. It is essential for the optimal function of numerous enzymes that are involved in mitochondrial energy metabolism (Wikipedia). Cardiolipin biosynthesis occurs mainly in the mitochondria, but there also exists an alternative synthesis route for CDP-diacylglycerol that takes place in the endoplasmic reticulum. This second route may supplement this pathway. All membrane-localized enzymes are coloured dark green in the image. First, dihydroxyacetone phosphate (or glycerone phosphate) from glycolysis is used by the cytosolic enzyme glycerol-3-phosphate dehydrogenase [NAD(+)] to synthesize sn-glycerol 3-phosphate. Second, the mitochondrial outer membrane enzyme glycerol-3-phosphate acyltransferase esterifies an acyl-group to the sn-1 position of sn-glycerol 3-phosphate to form 1-acyl-sn-glycerol 3-phosphate (lysophosphatidic acid or LPA). Third, the enzyme 1-acyl-sn-glycerol-3-phosphate acyltransferase converts LPA into phosphatidic acid (PA or 1,2-diacyl-sn-glycerol 3-phosphate) by esterifying an acyl-group to the sn-2 position of the glycerol backbone. PA is then transferred to the inner mitochondrial membrane to continue cardiolipin synthesis. Fourth, magnesium-dependent phosphatidate cytidylyltransferase catalyzes the conversion of PA into CDP-diacylglycerol. Fifth, CDP-diacylglycerol--glycerol-3-phosphate 3-phosphatidyltransferase synthesizes phosphatidylglycerophosphate (PGP). Sixth, phosphatidylglycerophosphatase and protein-tyrosine phosphatase dephosphorylates PGP to form phosphatidylglycerol (PG). Last, cardiolipin synthase catalyzes the synthesis of cardiolipin by transferring a phosphatidyl group from a second CDP-diacylglycerol to PG. It requires a divalent metal cation cofactor.

Proteins
Glycerol-3-phosphate dehydrogenase [NAD(+)], cytoplasmic (GPD1, P21695); 1-Acyl-sn-glycerol-3-phosphate acyltransferase epsilon (AGPAT5, Q9NUQ2); Phosphatidate cytidylyltransferase 2 (CDS2, O95674); CDP-diacylglycerol--glycerol-3-phosphate 3-phosphatidyltransferase, mitochondrial (PGS1, Q32NB8); Phosphatidylglycerophosphatase and protein-tyrosine phosphatase 1 (PTPMT1, Q8WUK0); Cardiolipin synthase (CRLS1, Q9UJA2); Glycerol-3-phosphate acyltransferase

Genes in the diagram
GPAM

Metabolites
CDP-DG(a-15:0/i-16:0); Coenzyme A; Cytidine monophosphate; Cytidine triphosphate; Dihydroxyacetone phosphate; Glycerol 3-phosphate; Hydrogen Ion; LysoPA(8:0/0:0); NAD; NADH; Octanoyl-CoA; PA(8:0/14:0); PG(16:0/16:0); Phosphate; Pyrophosphate; Tetradecanoyl-CoA ; Water

Reactions among these elements
1. Dihydroxyacetone phosphate + NADH => Glycerol 3-phosphate + NAD; enzyme: Glycerol-3-phosphate dehydrogenase [NAD(+)], cytoplasmic (GPD1)
2. Octanoyl-CoA + Glycerol 3-phosphate => Coenzyme A + LysoPA(8:0/0:0); enzyme: Glycerol-3-phosphate acyltransferase (GPAM)
3. LysoPA(8:0/0:0) + Tetradecanoyl-CoA  => Coenzyme A + PA(8:0/14:0); enzyme: 1-Acyl-sn-glycerol-3-phosphate acyltransferase epsilon

References
PMID 16678169, PMID 21173190, PMID 22409430, PMID 18238778, PMID 24549054, PMID 7772607, PMID 14702039, PMID 17974005